One subsystem of bin_143 (David-Lee86/min-com-choc), a genome-scale metabolic model of an organism or community that the file does not name: 8 reactions and 5 genes.

- tyramine + dioxygen + H2O → (4-hydroxyphenyl)acetaldehyde + ammonium + hydrogen peroxide in the cytosol. Tyramine:oxygen oxidoreductase(deaminating)(flavin-containing), encoded by (bin_143_contig3_106563_106997_-) or (bin_143_contig3_105393_105842_-) or (bin_143_contig3_105863_106120_-) or (bin_143_contig3_106080_106358_-).
- (4-hydroxyphenyl)acetaldehyde + NAD+ + H2O → 2 H+ + NADH + (4-hydroxyphenyl)acetate in the cytosol. 4-Hydroxyphenylacetaldehyde:NAD+ oxidoreductase, no gene assigned.
- (4-hydroxyphenyl)acetate + dioxygen + FADH2 → H+ + (3,4-dihydroxyphenyl)acetate + H2O + FAD in the cytosol. 4 HPA 3-hydroxylase, no gene assigned.
- dopamine + H2O + dioxygen → 3,4-dihydroxyphenylacetaldehyde + ammonium + hydrogen peroxide in the cytosol. 4-(2-Aminoethyl)-1,2-benzenediol:oxygen, encoded by (bin_143_contig3_106563_106997_-) or (bin_143_contig3_105393_105842_-) or (bin_143_contig3_105863_106120_-) or (bin_143_contig3_106080_106358_-).
- 3,4-dihydroxyphenylacetaldehyde + NAD+ + H2O → 2 H+ + (3,4-dihydroxyphenyl)acetate + NADH in the cytosol. 3,4-Dihydroxyphenylacetaldehyde:NAD+ oxidoreductase, encoded by bin_143_contig15_2033_3271_-.
- octopamine → (4-hydroxyphenyl)acetaldehyde + ammonium in the cytosol. Octopamine hydro-lyase (deaminating), no gene assigned.
- tyramine + an oxidized electron carrier + H2O → (4-hydroxyphenyl)acetaldehyde + a reduced two electron carrier + ammonium in the cytosol. tyramine dehydrogenase, no gene assigned.
- (R)-synephrine → (4-hydroxyphenyl)acetaldehyde + methylamine in the cytosol. (R)-synephrine hydro-lyase (methylamine-forming), no gene assigned.

Subsystem: aromatic biogenic amine degradation (bacteria)